One subsystem of model_spneumoniaeR6 (BioSystemsUM/biomeneco), a genome-scale metabolic model of an organism or community that the file does not name: 17 reactions and 19 genes.

1. AMP+Phosphoenolpyruvate+Orthophosphate=>ATP+Pyruvate+H2O, EC 2.7.9.2
   AMP + Phosphoenolpyruvate + Orthophosphate => H2O + Pyruvate + ATP  (inlasmic)
   Genes: spr0704

2. Pyruvate+Thiamindiphosphate=>2-(alpha-Hydroxyethyl)thiaminediphosphate+CO2, EC 1.2.4.1, 2.2.1.6, 4.1.1.1
   Thiamin diphosphate + Pyruvate => 2-(alpha-Hydroxyethyl)thiamine diphosphate + CO2  (inlasmic)
   Genes: ilvH or ilvB

3. 2-(alpha-Hydroxyethyl)thiaminediphosphate+EnzymeN6-(lipoyl)lysine=>[Dihydrolipoyllysine-residueacetyltransferase]S-acetyldihydrolipoyllysine+Thiamindiphosphate, EC 1.2.4.1
   2-(alpha-Hydroxyethyl)thiamine diphosphate + Enzyme N6-(lipoyl)lysine => Thiamin diphosphate + [Dihydrolipoyllysine-residue acetyltransferase] S-acetyldihydrolipoyllysine  (inlasmic)

4. Acetyl-CoA+EnzymeN6-(dihydrolipoyl)lysine<=>CoA+[Dihydrolipoyllysine-residueacetyltransferase]S-acetyldihydrolipoyllysine, EC 2.3.1.12
   Enzyme N6-(dihydrolipoyl)lysine + Acetyl-CoA <=> CoA + [Dihydrolipoyllysine-residue acetyltransferase] S-acetyldihydrolipoyllysine  (inlasmic)
   Genes: acoC

5. Pyruvate+Orthophosphate+Oxygen=>Acetylphosphate+Hydrogenperoxide+CO2, EC 1.2.3.3
   Oxygen + Pyruvate + Orthophosphate => Acetyl phosphate + Hydrogen peroxide + CO2  (inlasmic)
   Genes: spxB

6. ATP+Acetate<=>ADP+Acetylphosphate, EC 2.7.2.1
   ATP + Acetate <=> Acetyl phosphate + ADP  (inlasmic)
   Genes: ackA

7. Acetylphosphate+H2O=>Acetate+Orthophosphate, EC 3.6.1.7
   H2O + Acetyl phosphate => Orthophosphate + Acetate  (inlasmic)
   Genes: acyP

8. CoA+Acetylphosphate<=>Acetyl-CoA+Orthophosphate, EC 2.3.1.8
   CoA + Acetyl phosphate <=> Acetyl-CoA + Orthophosphate  (inlasmic)
   Genes: pta

9. Acetaldehyde+CoA+NAD+<=>Acetyl-CoA+NADH+H+, EC 1.2.1.10
   CoA + Acetaldehyde + NAD+ <=> NADH + H+ + Acetyl-CoA  (inlasmic)
   Genes: adhE

10. 2Acetyl-CoA=>CoA+Acetoacetyl-CoA, EC 2.3.1.9
   2 Acetyl-CoA => CoA + Acetoacetyl-CoA  (inlasmic)

11. ATP+Acetyl-CoA+HCO3-+H+=>ADP+Orthophosphate+Malonyl-CoA, EC 6.4.1.2
   H+ + Acetyl-CoA + ATP + HCO3- => Orthophosphate + ADP + Malonyl-CoA  (inlasmic)
   Genes: accD and accA and spr0388

12. CoA+Pyruvate=>Acetyl-CoA+Formate, EC 2.3.1.54
   CoA + Pyruvate => Formate + Acetyl-CoA  (inlasmic)
   Genes: pflF or pfl

13. Pyruvate+NADH+H+=>(S)-Lactate+NAD+, EC 1.1.1.27
   NADH + H+ + Pyruvate => (S)-Lactate + NAD+  (inlasmic)
   Genes: ldh

14. (S)-lactate+oxygen=>pyruvate+hydrogenperoxide, EC 1.13.12.4
   Oxygen + (S)-Lactate => Pyruvate + Hydrogen peroxide  (inlasmic)
   Genes: lctO

15. H2O+Phosphoenolpyruvate+CO2=>Orthophosphate+Oxaloacetate, EC 4.1.1.31
   H2O + Phosphoenolpyruvate + CO2 => Oxaloacetate + Orthophosphate  (inlasmic)
   Genes: ppc

16. ADP+Phosphoenolpyruvate=>ATP+Pyruvate, EC 2.7.1.40
   Phosphoenolpyruvate + ADP => Pyruvate + ATP  (inlasmic)
   Genes: pykF

17. EnzymeN6-(dihydrolipoyl)lysine+NAD+<=>EnzymeN6-(lipoyl)lysine+NADH+H+, EC 1.8.1.4
   Enzyme N6-(dihydrolipoyl)lysine + NAD+ <=> NADH + H+ + Enzyme N6-(lipoyl)lysine  (inlasmic)
   Genes: acoL

Subsystem: Pyruvate metabolism